GCF_000203855.3_ASM20385v3_genomic (zimmmermann-kogadeeva-group/GEMsembler): phytosterol biosynthesis (plants)
Organism: an organism or community that the file does not name
3 reactions and 2 genes.

1. S-Adenosyl-L-methionine:zymosterol C-methyltransferase (rxn03063_c0), EC 2.1.1.41
   S-Adenosyl-L-methionine + Zymosterol -> H+ + S-Adenosyl-homocysteine + Fecosterol  (cytosol)
   Genes: NC_004567.2_2832410_2833531 or NC_004567.2_1543529_1544644

2. S-adenosyl-L-methionine:24-methylenelophenol C-methyltransferase (rxn04028_c0), EC 2.1.1.143
   S-Adenosyl-L-methionine + 24-Methylene lophenol -> H+ + S-Adenosyl-homocysteine + 24-Ethylidene lophenol  (cytosol)
   Genes: NC_004567.2_2832410_2833531

3. rxn07312 (rxn07312_c0), EC 2.1.1.41
   S-Adenosyl-L-methionine + Cycloartenol -> H+ + S-Adenosyl-homocysteine + 24-Methylenecycloartanol  (cytosol)
   Genes: NC_004567.2_2832410_2833531 or NC_004567.2_1543529_1544644